A KEGG organism pathway
Organism: Neotabrizicola shimadae (Prokaryotes > Bacteria > Alphaproteobacteria > Neotabrizicola) (part 4 of 8)
Projected from a reference pathway through KEGG orthologs, so not all of it need apply to this organism.

## Reaction sequence 61 (genes listed for only part of it)
7) 3-(Imidazol-4-yl)-2-oxopropyl phosphate <=> L-Histidinol phosphate. L-Histidinol phosphate + 2-Oxoglutarate <=> 3-(Imidazol-4-yl)-2-oxopropyl phosphate + L-Glutamate (R03243, EC 2.6.1.9). Catalysed by histidinol-phosphate aminotransferase: JO391_02235, JO391_09835.
8) L-Histidinol phosphate <=> L-Histidinol. Reaction R03013. No gene is listed for this step.
9) L-Histidinol <=> L-Histidinal. L-Histidinol + NAD+ <=> L-Histidinal + NADH + H+ (R03012, EC 1.1.1.23). Catalysed by histidinol dehydrogenase: hisD (JO391_00490).
10) L-Histidinal <=> L-Histidine. L-Histidinal + H2O + NAD+ <=> L-Histidine + NADH + H+ (R01163, EC 1.1.1.23). Catalysed by histidinol dehydrogenase: hisD.

## Reaction sequence 62 (genes listed for only part of it)
1) UDP-N-acetyl-alpha-D-glucosamine <=> UDP-3-O-(3-hydroxytetradecanoyl)-N-acetylglucosamine. (3R)-3-Hydroxytetradecanoyl-[acyl-carrier protein] + UDP-N-acetyl-alpha-D-glucosamine <=> Acyl-carrier protein + UDP-3-O-(3-hydroxytetradecanoyl)-N-acetylglucosamine (R04567, EC 2.3.1.129). Catalysed by UDP-N-acetylglucosamine acyltransferase: lpxA (JO391_08365).
2) UDP-3-O-(3-hydroxytetradecanoyl)-N-acetylglucosamine <=> UDP-3-O-(3-hydroxytetradecanoyl)-D-glucosamine. UDP-3-O-(3-hydroxytetradecanoyl)-N-acetylglucosamine + H2O <=> UDP-3-O-(3-hydroxytetradecanoyl)-D-glucosamine + Acetate (R04587, EC 3.5.1.108). Catalysed by UDP-3-O-[3-hydroxymyristoyl] N-acetylglucosamine deacetylase: JO391_11900.
3) UDP-3-O-(3-hydroxytetradecanoyl)-D-glucosamine <=> UDP-2,3-bis(3-hydroxytetradecanoyl)glucosamine. UDP-3-O-(3-hydroxytetradecanoyl)-D-glucosamine + (3R)-3-Hydroxytetradecanoyl-[acyl-carrier protein] <=> UDP-2,3-bis(3-hydroxytetradecanoyl)glucosamine + Acyl-carrier protein (R04550, EC 2.3.1.191). Catalysed by UDP-3-O-[3-hydroxymyristoyl] glucosamine N-acyltransferase: JO391_06985.
4) UDP-2,3-bis(3-hydroxytetradecanoyl)glucosamine <=> Lipid X. UDP-2,3-bis(3-hydroxytetradecanoyl)glucosamine + H2O <=> UMP + Lipid X (R04549, EC 3.6.1.54). Catalysed by UDP-2,3-diacylglucosamine hydrolase: lpxI (JO391_08360).
5) UDP-2,3-bis(3-hydroxytetradecanoyl)glucosamine + Lipid X <=> Lipid A disaccharide. UDP-2,3-bis(3-hydroxytetradecanoyl)glucosamine + Lipid X <=> UDP + Lipid A disaccharide (R04606, EC 2.4.1.182). Catalysed by lipid-A-disaccharide synthase: lpxB (JO391_08355).
6) Lipid A disaccharide <=> 2,3,2'3'-Tetrakis(3-hydroxytetradecanoyl)-D-glucosaminyl-1,6-beta-D-glucosamine 1,4'-bisphosphate. ATP + Lipid A disaccharide <=> ADP + 2,3,2'3'-Tetrakis(3-hydroxytetradecanoyl)-D-glucosaminyl-1,6-beta-D-glucosamine 1,4'-bisphosphate (R04657, EC 2.7.1.130). Catalysed by tetraacyldisaccharide 4'-kinase: JO391_19030.
7) 2,3,2'3'-Tetrakis(3-hydroxytetradecanoyl)-D-glucosaminyl-1,6-beta-D-glucosamine 1,4'-bisphosphate <=> 3-Deoxy-D-manno-octulosonyl-lipid IV(A). 2,3,2'3'-Tetrakis(3-hydroxytetradecanoyl)-D-glucosaminyl-1,6-beta-D-glucosamine 1,4'-bisphosphate + CMP-3-deoxy-D-manno-octulosonate <=> 3-Deoxy-D-manno-octulosonyl-lipid IV(A) + CMP (R04658, EC 2.4.99.12). Catalysed by 3-deoxy-D-manno-octulosonic-acid transferase: JO391_09225, JO391_19025.
8) 3-Deoxy-D-manno-octulosonyl-lipid IV(A) <=> KDO2-lipid IVA. 3-Deoxy-D-manno-octulosonyl-lipid IV(A) + CMP-3-deoxy-D-manno-octulosonate <=> KDO2-lipid IVA + CMP (R05074, EC 2.4.99.13). Catalysed by 3-deoxy-D-manno-octulosonic-acid transferase: JO391_09225, JO391_19025.
9) KDO2-lipid IVA <=> Lauroyl-KDO2-lipid IV(A). Dodecanoyl-[acyl-carrier protein] + KDO2-lipid IVA <=> Lauroyl-KDO2-lipid IV(A) + Acyl-carrier protein (R05146, EC 2.3.1.241). Catalysed by Kdo2-lipid IVA lauroyltransferase/acyltransferase: JO391_04655, JO391_07780.
10) Lauroyl-KDO2-lipid IV(A) <=> KDO2-lipid A. Reaction R05075. No gene is listed for this step.

## Reaction sequence 63 (genes listed for only part of it)
1) Cob(II)yrinate a,c diamide <=> Adenosyl cobyrinate a,c diamide. 2 ATP + 2 Cob(II)yrinate a,c diamide + [Reduced NADPH---hemoprotein reductase] <=> 2 Triphosphate + 2 Adenosyl cobyrinate a,c diamide + [Oxidized NADPH---hemoprotein reductase] (R12184, EC 2.5.1.17). Catalysed by cob(I)alamin adenosyltransferase: JO391_18570; cob(I)alamin adenosyltransferase: cobO (JO391_08135).
2) Adenosyl cobyrinate a,c diamide <=> Adenosyl cobyrinate hexaamide. Adenosyl cobyrinate a,c diamide + 4 L-Glutamine + 4 ATP + 4 H2O <=> Adenosyl cobyrinate hexaamide + 4 L-Glutamate + 4 Orthophosphate + 4 ADP (R05225, EC 6.3.5.10). Catalysed by adenosylcobyric acid synthase: JO391_08460.
3) Adenosyl cobyrinate hexaamide <=> Adenosyl cobinamide. ATP + Adenosyl cobyrinate hexaamide + (R)-1-Aminopropan-2-ol <=> ADP + Orthophosphate + Adenosyl cobinamide (R07302, EC 6.3.1.10). Catalysed by cobalamin biosynthesis protein CobC: JO391_18795; adenosylcobinamide-phosphate synthase: JO391_18800.
4) Adenosyl cobinamide <=> Adenosyl cobinamide phosphate. Adenosyl cobinamide + ATP <=> Adenosyl cobinamide phosphate + ADP (R05221, EC 2.7.1.156). Catalysed by adenosylcobinamide kinase / adenosylcobinamide-phosphate guanylyltransferase: cobU (JO391_03275). Alternatively: Adenosyl cobinamide + GTP <=> Adenosyl cobinamide phosphate + GDP (R06558, EC 2.7.1.156). Catalysed by adenosylcobinamide kinase / adenosylcobinamide-phosphate guanylyltransferase: cobU.
- Alternative to steps 3-4: Adenosyl cobyrinate hexaamide <=> Adenosyl cobinamide phosphate. Adenosyl cobyrinate hexaamide + D-1-Aminopropan-2-ol O-phosphate + ATP <=> Adenosyl cobinamide phosphate + ADP + Orthophosphate (R06529, EC 6.3.1.10). Catalysed by cobalamin biosynthesis protein CobC: JO391_18795; adenosylcobinamide-phosphate synthase: JO391_18800.
5) Adenosyl cobinamide phosphate <=> Adenosine-GDP-cobinamide. Adenosyl cobinamide phosphate + GTP <=> Adenosine-GDP-cobinamide + Diphosphate (R05222, EC 2.7.7.62). Catalysed by adenosylcobinamide kinase / adenosylcobinamide-phosphate guanylyltransferase: cobU.
6) New starting compound: Dimethylbenzimidazole <=> N1-(5-Phospho-alpha-D-ribosyl)-5,6-dimethylbenzimidazole. Nicotinate D-ribonucleotide + Dimethylbenzimidazole <=> Nicotinate + N1-(5-Phospho-alpha-D-ribosyl)-5,6-dimethylbenzimidazole + H+ (R04148, EC 2.4.2.21). Catalysed by nicotinate-nucleotide--dimethylbenzimidazole phosphoribosyltransferase: cobT (JO391_08570).
7) N1-(5-Phospho-alpha-D-ribosyl)-5,6-dimethylbenzimidazole <=> alpha-Ribazole. Reaction R04594. No gene is listed for this step.
8) Adenosine-GDP-cobinamide + alpha-Ribazole <=> Cobamide coenzyme. Cobamide coenzyme + GMP <=> Adenosine-GDP-cobinamide + alpha-Ribazole (R05223, EC 2.7.8.26). Catalysed by adenosylcobinamide-GDP ribazoletransferase: cobS (JO391_08575).

## Reaction sequence 64 (genes listed for only part of it)
1) GTP <=> 2,5-Diamino-6-(5-phospho-D-ribosylamino)pyrimidin-4(3H)-one. GTP + 4 H2O <=> Formate + 2,5-Diamino-6-(5-phospho-D-ribosylamino)pyrimidin-4(3H)-one + 2 Orthophosphate (R00425, EC 3.5.4.25). Catalysed by GTP cyclohydrolase II: ribA (JO391_16140); 3,4-dihydroxy 2-butanone 4-phosphate synthase / GTP cyclohydrolase II: ribB (JO391_03790).
2) 2,5-Diamino-6-(5-phospho-D-ribosylamino)pyrimidin-4(3H)-one <=> 5-Amino-6-(5'-phosphoribosylamino)uracil. 2,5-Diamino-6-(5-phospho-D-ribosylamino)pyrimidin-4(3H)-one + H2O <=> 5-Amino-6-(5'-phosphoribosylamino)uracil + Ammonia (R03459, EC 3.5.4.26). Catalysed by diaminohydroxyphosphoribosylaminopyrimidine deaminase / 5-amino-6-(5-phosphoribosylamino)uracil reductase: ribD (JO391_10965).
3) 5-Amino-6-(5'-phosphoribosylamino)uracil <=> 5-Amino-6-(5'-phospho-D-ribitylamino)uracil. 5-Amino-6-(5'-phospho-D-ribitylamino)uracil + NADP+ <=> 5-Amino-6-(5'-phosphoribosylamino)uracil + NADPH + H+ (R03458, EC 1.1.1.193). Catalysed by diaminohydroxyphosphoribosylaminopyrimidine deaminase / 5-amino-6-(5-phosphoribosylamino)uracil reductase: ribD.
4) 5-Amino-6-(5'-phospho-D-ribitylamino)uracil <=> 5-Amino-6-(1-D-ribitylamino)uracil. Reaction R07280. No gene is listed for this step.
5) New starting compound: D-Ribulose 5-phosphate <=> L-3,4-Dihydroxybutan-2-one 4-phosphate. D-Ribulose 5-phosphate <=> L-3,4-Dihydroxybutan-2-one 4-phosphate + Formate (R07281, EC 4.1.99.12). Catalysed by 3,4-dihydroxy 2-butanone 4-phosphate synthase / GTP cyclohydrolase II: ribB.
6) 5-Amino-6-(1-D-ribitylamino)uracil + L-3,4-Dihydroxybutan-2-one 4-phosphate <=> 6,7-Dimethyl-8-(D-ribityl)lumazine. 5-Amino-6-(1-D-ribitylamino)uracil + L-3,4-Dihydroxybutan-2-one 4-phosphate <=> 6,7-Dimethyl-8-(D-ribityl)lumazine + 2 H2O + Orthophosphate (R04457, EC 2.5.1.78). Catalysed by 6,7-dimethyl-8-ribityllumazine synthase: JO391_03795.
7) 6,7-Dimethyl-8-(D-ribityl)lumazine <=> Riboflavin. 2 6,7-Dimethyl-8-(D-ribityl)lumazine <=> Riboflavin + 5-Amino-6-(1-D-ribitylamino)uracil (R00066, EC 2.5.1.9). Catalysed by riboflavin synthase: JO391_03780.
8) Riboflavin <=> FMN. ATP + Riboflavin <=> ADP + FMN (R00549, EC 2.7.1.26). Catalysed by riboflavin kinase / FMN adenylyltransferase: JO391_01135.
9) FMN <=> FAD. ATP + FMN <=> Diphosphate + FAD (R00161, EC 2.7.7.2). Catalysed by riboflavin kinase / FMN adenylyltransferase: JO391_01135.

## Reaction sequence 65 (genes listed for only part of it)
1) Glycine <=> L-Serine. Reaction R00945 (JO391_13205, JO391_14005), as in step 1 of reaction sequence 27.
2) L-Serine <=> Hydroxypyruvate. L-Serine + Glyoxylate <=> Hydroxypyruvate + Glycine (R00588, EC 2.6.1.45). Catalysed by alanine-glyoxylate transaminase / serine-glyoxylate transaminase / serine-pyruvate transaminase: JO391_00320, JO391_08775.
3) Hydroxypyruvate <=> D-Glycerate. D-Glycerate + NAD+ <=> Hydroxypyruvate + NADH + H+ (R01388, EC 1.1.1.26, 1.1.1.81). Catalysed by glyoxylate reductase: JO391_01950; glyoxylate/hydroxypyruvate reductase: JO391_01380.
4) D-Glycerate <=> 2-Phospho-D-glycerate. D-Glycerate + ATP <=> 2-Phospho-D-glycerate + ADP (R08572, EC 2.7.1.165). Catalysed by glycerate 2-kinase: JO391_02905.
5) 2-Phospho-D-glycerate <=> Phosphoenolpyruvate. Reaction R00658 (eno), as in step 9 of reaction sequence 7.
6) Phosphoenolpyruvate <=> Oxaloacetate. Reaction R00345. No gene is listed for this step.
7) Oxaloacetate <=> (S)-Malate. Reaction R00342 (mdh), as in step 10 of reaction sequence 54.
8) (S)-Malate <=> L-Malyl-CoA. ATP + (S)-Malate + CoA <=> ADP + Orthophosphate + L-Malyl-CoA (R01256, EC 6.2.1.9). Catalysed by malate-CoA ligase subunit alpha: sucD (JO391_00305); malate-CoA ligase subunit beta: JO391_00310.
9) L-Malyl-CoA <=> Glyoxylate. Reaction R00473 (JO391_00315, JO391_12675), as in step 10 of reaction sequence 2.
10) Glyoxylate <=> Glycine. Reaction R00588 (JO391_00320, JO391_08775), as in step 2 of reaction sequence 65.

## Reaction sequence 66
1) ADP <=> dADP. dADP + Thioredoxin disulfide + H2O <=> Thioredoxin + ADP (R02017, EC 1.17.4.1). Catalysed by ribonucleoside-diphosphate reductase alpha chain: JO391_05305, JO391_11250.
2) dADP <=> dATP. ATP + dADP <=> ADP + dATP (R01137, EC 2.7.4.6). Catalysed by nucleoside-diphosphate kinase: ndk.
3) New starting compound: GDP <=> dGDP. dGDP + Thioredoxin disulfide + H2O <=> GDP + Thioredoxin (R02019, EC 1.17.4.1). Catalysed by ribonucleoside-diphosphate reductase alpha chain: JO391_05305, JO391_11250.
4) dGDP <=> dGTP. ATP + dGDP <=> ADP + dGTP (R01857, EC 2.7.4.6). Catalysed by nucleoside-diphosphate kinase: ndk.
5) New starting compound: CDP <=> dCDP. dCDP + Thioredoxin disulfide + H2O <=> Thioredoxin + CDP (R02024, EC 1.17.4.1). Catalysed by ribonucleoside-diphosphate reductase alpha chain: JO391_05305, JO391_11250.
6) dCDP <=> dCTP. ATP + dCDP <=> ADP + dCTP (R02326, EC 2.7.4.6). Catalysed by nucleoside-diphosphate kinase: ndk.
7) New starting compound: UDP <=> dUDP. dUDP + Thioredoxin disulfide + H2O <=> Thioredoxin + UDP (R02018, EC 1.17.4.1). Catalysed by ribonucleoside-diphosphate reductase alpha chain: JO391_05305, JO391_11250.
8) dUDP <=> dUTP. ATP + dUDP <=> ADP + dUTP (R02331, EC 2.7.4.6). Catalysed by nucleoside-diphosphate kinase: ndk.

## Reaction sequence 67 (genes listed for only part of it)
1) Malonyl-[acyl-carrier protein] <=> Malonyl-[acp] methyl ester. Reaction R09543. No gene is listed for this step.
2) Malonyl-[acp] methyl ester <=> 3-Ketoglutaryl-[acp] methyl ester. Malonyl-[acp] methyl ester + Malonyl-[acyl-carrier protein] <=> 3-Ketoglutaryl-[acp] methyl ester + CO2 + Acyl-carrier protein (R10115, EC 2.3.1.179, 2.3.1.41). Catalysed by 3-oxoacyl-[acyl-carrier-protein] synthase I: fabB; 3-oxoacyl-[acyl-carrier-protein] synthase II: fabF.
3) 3-Ketoglutaryl-[acp] methyl ester <=> 3-Hydroxyglutaryl-[acp] methyl ester. 3-Ketoglutaryl-[acp] methyl ester + NADPH + H+ <=> 3-Hydroxyglutaryl-[acp] methyl ester + NADP+ (R10116, EC 1.1.1.100). Catalysed by 3-oxoacyl-[acyl-carrier protein] reductase: fabG, JO391_05560, JO391_05965, JO391_17940.
4) 3-Hydroxyglutaryl-[acp] methyl ester <=> Enoylglutaryl-[acp] methyl ester. 3-Hydroxyglutaryl-[acp] methyl ester <=> Enoylglutaryl-[acp] methyl ester + H2O (R10117, EC 4.2.1.59). Catalysed by 3-hydroxyacyl-[acyl-carrier-protein] dehydratase: fabZ.
5) Enoylglutaryl-[acp] methyl ester <=> Glutaryl-[acp] methyl ester. Enoylglutaryl-[acp] methyl ester + NADPH + H+ <=> Glutaryl-[acp] methyl ester + NADP+ (R10118, EC 1.3.1.10). Catalysed by enoyl-[acyl-carrier protein] reductase I: fabI, JO391_12785.
6) Glutaryl-[acp] methyl ester <=> 3-Ketopimeloyl-[acp] methyl ester. Glutaryl-[acp] methyl ester + Malonyl-[acyl-carrier protein] <=> 3-Ketopimeloyl-[acp] methyl ester + CO2 + Acyl-carrier protein (R10119, EC 2.3.1.179, 2.3.1.41). Catalysed by 3-oxoacyl-[acyl-carrier-protein] synthase I: fabB; 3-oxoacyl-[acyl-carrier-protein] synthase II: fabF.
7) 3-Ketopimeloyl-[acp] methyl ester <=> 3-Hydroxypimeloyl-[acp] methyl ester. 3-Ketopimeloyl-[acp] methyl ester + NADPH + H+ <=> 3-Hydroxypimeloyl-[acp] methyl ester + NADP+ (R10120, EC 1.1.1.100). Catalysed by 3-oxoacyl-[acyl-carrier protein] reductase: fabG, JO391_05560, JO391_05965, JO391_17940.
8) 3-Hydroxypimeloyl-[acp] methyl ester <=> Enoylpimeloyl-[acp] methyl ester. 3-Hydroxypimeloyl-[acp] methyl ester <=> Enoylpimeloyl-[acp] methyl ester + H2O (R10121, EC 4.2.1.59). Catalysed by 3-hydroxyacyl-[acyl-carrier-protein] dehydratase: fabZ.
9) Enoylpimeloyl-[acp] methyl ester <=> Pimeloyl-[acyl-carrier protein] methyl ester. Enoylpimeloyl-[acp] methyl ester + NADPH + H+ <=> Pimeloyl-[acyl-carrier protein] methyl ester + NADP+ (R10122, EC 1.3.1.10). Catalysed by enoyl-[acyl-carrier protein] reductase I: fabI, JO391_12785.
10) Pimeloyl-[acyl-carrier protein] methyl ester <=> Pimeloyl-[acyl-carrier protein]. Reaction R09725. No gene is listed for this step.

## Reaction sequence 68 (genes listed for only part of it)
1) L-Aspartate <=> 4-Phospho-L-aspartate. Reaction R00480 (JO391_07450), as in step 1 of reaction sequence 8.
2) 4-Phospho-L-aspartate <=> L-Aspartate 4-semialdehyde. Reaction R02291 (JO391_19755), as in step 2 of reaction sequence 8.
3) L-Aspartate 4-semialdehyde <=> L-Homoserine. L-Homoserine + NAD+ <=> L-Aspartate 4-semialdehyde + NADH + H+ (R01773, EC 1.1.1.3). Catalysed by homoserine dehydrogenase: JO391_02950. Alternatively: L-Homoserine + NADP+ <=> L-Aspartate 4-semialdehyde + NADPH + H+ (R01775, EC 1.1.1.3). Catalysed by homoserine dehydrogenase: JO391_02950.
4) L-Homoserine <=> O-Succinyl-L-homoserine. Succinyl-CoA + L-Homoserine <=> CoA + O-Succinyl-L-homoserine (R01777, EC 2.3.1.46). Catalysed by homoserine O-succinyltransferase/O-acetyltransferase: JO391_04870.
5) O-Succinyl-L-homoserine <=> L-Cystathionine. Reaction R03260. No gene is listed for this step.
6) From the product of step 3: L-Homoserine <=> O-Phospho-L-homoserine. Reaction R01771. No gene is listed for this step.
7) O-Phospho-L-homoserine <=> L-Cystathionine. Reaction R13363. No gene is listed for this step.
8) L-Cystathionine <=> L-Homocysteine. L-Cystathionine + H2O <=> L-Homocysteine + Ammonia + Pyruvate (R01286, EC 4.4.1.13). Catalysed by cysteine-S-conjugate beta-lyase: JO391_18785.
9) L-Homocysteine <=> L-Methionine. 5-Methyltetrahydrofolate + L-Homocysteine <=> Tetrahydrofolate + L-Methionine (R00946, EC 2.1.1.13). Catalysed by 5-methyltetrahydrofolate--homocysteine methyltransferase: JO391_07025, bmt (JO391_12945).

## Reaction sequence 69 (genes listed for only part of it)
1) L-Lysine <=> 5-Aminopentanamide. L-Lysine + Oxygen <=> 5-Aminopentanamide + CO2 + H2O (R00449, EC 1.13.12.2). Catalysed by lysine 2-monooxygenase: JO391_03695.
2) 5-Aminopentanamide <=> 5-Aminopentanoate. Reaction R02273. No gene is listed for this step.
3) 5-Aminopentanoate <=> 5-Oxopentanoate. Reaction R02274. No gene is listed for this step.
4) 5-Oxopentanoate <=> Glutarate. 5-Oxopentanoate + NAD+ + H2O <=> Glutarate + NADH + H+ (R02401, EC 1.2.1.20). Catalysed by succinate-semialdehyde dehydrogenase / glutarate-semialdehyde dehydrogenase: JO391_10445, JO391_15240, JO391_17905.
5) Glutarate + 2-Oxoglutarate <=> (S)-2-Hydroxyglutarate + Succinate. Reaction R12216. No gene is listed for this step.
6) (S)-2-Hydroxyglutarate <=> 2-Oxoglutarate. Reaction R12217. No gene is listed for this step.
7) From the product of step 4: Glutarate <=> Glutaryl-CoA. Glutarate + Succinyl-CoA <=> Glutaryl-CoA + Succinate (R13035, EC 2.8.3.-). Catalysed by glutaryl-CoA transferase: JO391_19055.
8) Glutaryl-CoA <=> Crotonoyl-CoA. Glutaryl-CoA + Electron-transferring flavoprotein <=> Crotonoyl-CoA + Reduced electron-transferring flavoprotein + CO2 (R02488, EC 1.3.8.6). Catalysed by glutaryl-CoA dehydrogenase: JO391_07515.
9) Crotonoyl-CoA <=> (S)-3-Hydroxybutanoyl-CoA. Reaction R03026 (JO391_02840, JO391_20150, JO391_03070), as in step 26 of reaction sequence 53.
10) (S)-3-Hydroxybutanoyl-CoA <=> Acetoacetyl-CoA. Reaction R01975 (JO391_03070, JO391_04080), as in step 27 of reaction sequence 53.
11) Acetoacetyl-CoA <=> Acetyl-CoA. Reaction R00238 (JO391_03085, JO391_06190, bktB, JO391_14755), as in step 1 of reaction sequence 2.

## Reaction sequence 70
1) L-Glutamine <=> Carbamoyl phosphate. 2 ATP + L-Glutamine + HCO3- + H2O <=> 2 ADP + Orthophosphate + L-Glutamate + Carbamoyl phosphate (R00575, EC 6.3.5.5). Catalysed by carbamoyl-phosphate synthase large subunit: carB (JO391_10250); carbamoyl-phosphate synthase small subunit: carA (JO391_11580).
2) Carbamoyl phosphate <=> N-Carbamoyl-L-aspartate. Carbamoyl phosphate + L-Aspartate <=> Orthophosphate + N-Carbamoyl-L-aspartate (R01397, EC 2.1.3.2). Catalysed by aspartate carbamoyltransferase catalytic subunit: JO391_10435.
3) N-Carbamoyl-L-aspartate <=> (S)-Dihydroorotate. (S)-Dihydroorotate + H2O <=> N-Carbamoyl-L-aspartate (R01993, EC 3.5.2.3). Catalysed by dihydroorotase: pyrC (JO391_07685), pyrC (JO391_10415).
4) (S)-Dihydroorotate <=> Orotate. (S)-Dihydroorotate + Quinone <=> Orotate + Hydroquinone (R01868, EC 1.3.5.2). Catalysed by dihydroorotate dehydrogenase: JO391_12050.
5) Orotate + 5-Phospho-alpha-D-ribose 1-diphosphate <=> Orotidine 5'-phosphate. Orotidine 5'-phosphate + Diphosphate <=> Orotate + 5-Phospho-alpha-D-ribose 1-diphosphate (R01870, EC 2.4.2.10). Catalysed by orotate phosphoribosyltransferase: JO391_07695.
6) Orotidine 5'-phosphate <=> UMP. Orotidine 5'-phosphate <=> UMP + CO2 (R00965, EC 4.1.1.23). Catalysed by orotidine-5'-phosphate decarboxylase: pyrF (JO391_14990).

## Reaction sequence 71
1) UDP <=> dUDP. Reaction R02018 (JO391_05305, JO391_11250), as in step 7 of reaction sequence 66.
2) dUDP <=> dUTP. Reaction R02331 (ndk), as in step 8 of reaction sequence 66.
3) dUTP <=> dUMP. dUTP + H2O <=> dUMP + Diphosphate (R02100, EC 3.6.1.23). Catalysed by dUTP diphosphatase: dut (JO391_03290).
4) dUMP <=> dTMP. 5,10-Methylenetetrahydrofolate + dUMP + NADPH + H+ <=> Tetrahydrofolate + dTMP + NADP+ (R06613, EC 2.1.1.148). Catalysed by thymidylate synthase (FAD): JO391_02130.
5) dTMP <=> dTDP. ATP + dTMP <=> ADP + dTDP (R02094, EC 2.7.4.9). Catalysed by dTMP kinase: tmk (JO391_13910).
6) dTDP <=> dTTP. ATP + dTDP <=> ADP + dTTP (R02093, EC 2.7.4.6). Catalysed by nucleoside-diphosphate kinase: ndk.

## Reaction sequence 72 (genes listed for only part of it)
1) Chorismate <=> 4-Hydroxybenzoate. Reaction R01302. No gene is listed for this step.
2) 4-Hydroxybenzoate + all-trans-Polyprenyl diphosphate <=> 4-Hydroxy-3-polyprenylbenzoate. all-trans-Polyprenyl diphosphate + 4-Hydroxybenzoate <=> 4-Hydroxy-3-polyprenylbenzoate + Diphosphate (R05000, EC 2.5.1.39). Catalysed by 4-hydroxybenzoate polyprenyltransferase: JO391_10375.
3) 4-Hydroxy-3-polyprenylbenzoate <=> 2-Polyprenylphenol. Reaction R04985. No gene is listed for this step.
4) 2-Polyprenylphenol <=> 2-Polyprenyl-6-hydroxyphenol. Reaction R08768. No gene is listed for this step.
5) 2-Polyprenyl-6-hydroxyphenol <=> 2-Polyprenyl-6-methoxyphenol. 2-Polyprenyl-6-hydroxyphenol + S-Adenosyl-L-methionine <=> 2-Polyprenyl-6-methoxyphenol + S-Adenosyl-L-homocysteine (R08769, EC 2.1.1.222). Catalysed by 2-polyprenyl-6-hydroxyphenyl methylase / 3-demethylubiquinone-9 3-methyltransferase: ubiG (JO391_18480).
6) 2-Polyprenyl-6-methoxyphenol <=> 2-Methoxy-6-all-trans-polyprenyl-1,4-benzoquinol. 2-Polyprenyl-6-methoxyphenol + Oxygen <=> 2-Methoxy-6-all-trans-polyprenyl-1,4-benzoquinol + H2O (R12658, EC 1.14.13.-). Catalysed by 2-octaprenyl-6-methoxyphenol hydroxylase: JO391_11605, JO391_12970.
7) 2-Methoxy-6-all-trans-polyprenyl-1,4-benzoquinol <=> 5-Methoxy-2-methyl-3-(all-trans-polyprenyl)benzene-1,4-diol. S-Adenosyl-L-methionine + 2-Methoxy-6-all-trans-polyprenyl-1,4-benzoquinol <=> S-Adenosyl-L-homocysteine + 5-Methoxy-2-methyl-3-(all-trans-polyprenyl)benzene-1,4-diol (R09737, EC 2.1.1.201). Catalysed by demethylmenaquinone methyltransferase / 2-methoxy-6-polyprenyl-1,4-benzoquinol methylase: ubiE (JO391_20140).
8) 5-Methoxy-2-methyl-3-(all-trans-polyprenyl)benzene-1,4-diol <=> 3-Demethylubiquinol. Reaction R12067. No gene is listed for this step.
9) 3-Demethylubiquinol <=> Ubiquinol. S-Adenosyl-L-methionine + 3-Demethylubiquinol <=> S-Adenosyl-L-homocysteine + Ubiquinol (R12657, EC 2.1.1.64). Catalysed by 2-polyprenyl-6-hydroxyphenyl methylase / 3-demethylubiquinone-9 3-methyltransferase: ubiG.

## Reaction sequence 73 (genes listed for only part of it)
1) D-Erythrose 4-phosphate <=> 4-Phospho-D-erythronate. Reaction R01825. No gene is listed for this step.
2) 4-Phospho-D-erythronate <=> 2-Oxo-3-hydroxy-4-phosphobutanoate. Reaction R04210. No gene is listed for this step.
3) 2-Oxo-3-hydroxy-4-phosphobutanoate <=> O-Phospho-4-hydroxy-L-threonine. O-Phospho-4-hydroxy-L-threonine + 2-Oxoglutarate <=> 2-Oxo-3-hydroxy-4-phosphobutanoate + L-Glutamate (R05085, EC 2.6.1.52). Catalysed by phosphoserine aminotransferase: JO391_14375.
4) O-Phospho-4-hydroxy-L-threonine <=> 2-Amino-3-oxo-4-phosphonooxybutyrate. O-Phospho-4-hydroxy-L-threonine + NAD+ <=> 2-Amino-3-oxo-4-phosphonooxybutyrate + NADH + H+ (R05681, EC 1.1.1.262). Catalysed by 4-hydroxythreonine-4-phosphate dehydrogenase: pdxA (JO391_06535).
5) 2-Amino-3-oxo-4-phosphonooxybutyrate <=> 3-Amino-2-oxopropyl phosphate. 2-Amino-3-oxo-4-phosphonooxybutyrate <=> 3-Amino-2-oxopropyl phosphate + CO2 (R07406, EC 1.1.1.262). Catalysed by 4-hydroxythreonine-4-phosphate dehydrogenase: pdxA.
6) 3-Amino-2-oxopropyl phosphate <=> Pyridoxine phosphate. 3-Amino-2-oxopropyl phosphate + 1-Deoxy-D-xylulose 5-phosphate <=> Pyridoxine phosphate + Orthophosphate + 2 H2O (R05838, EC 2.6.99.2). Catalysed by pyridoxine 5-phosphate synthase: JO391_18700.
7) Pyridoxine phosphate <=> Pyridoxal phosphate. Pyridoxine phosphate + Oxygen <=> Hydrogen peroxide + Pyridoxal phosphate (R00278, EC 1.4.3.5). Catalysed by pyridoxamine 5'-phosphate oxidase: pdxH (JO391_07940).

## Reaction sequence 74 (genes listed for only part of it)
1) Betaine <=> N,N-Dimethylglycine. Reaction R13016. No gene is listed for this step.
2) N,N-Dimethylglycine <=> Sarcosine. N,N-Dimethylglycine + Tetrahydrofolate + Electron-transferring flavoprotein <=> Sarcosine + 5,10-Methylenetetrahydrofolate + Reduced electron-transferring flavoprotein (R01565, EC 1.5.8.4). Catalysed by dimethylglycine dehydrogenase: JO391_07230, JO391_08970, JO391_15875.
3) Sarcosine <=> Glycine. Sarcosine + H2O + Oxygen <=> Glycine + Formaldehyde + Hydrogen peroxide (R00610, EC 1.5.3.1). Catalysed by sarcosine oxidase, subunit alpha: JO391_03930; sarcosine oxidase, subunit beta: JO391_03920; sarcosine oxidase, subunit delta: JO391_03925; sarcosine oxidase, subunit gamma: JO391_03935. Alternatively: Sarcosine + Tetrahydrofolate + Oxygen <=> Glycine + 5,10-Methylenetetrahydrofolate + Hydrogen peroxide (R12967, EC 1.5.3.24). Catalysed by sarcosine oxidase, subunit alpha: JO391_03930; sarcosine oxidase, subunit beta: JO391_03920; sarcosine oxidase, subunit delta: JO391_03925; sarcosine oxidase, subunit gamma: JO391_03935.
4) Glycine <=> L-Serine. Reaction R00945 (JO391_13205, JO391_14005), as in step 1 of reaction sequence 27.
5) L-Serine <=> Pyruvate. L-Serine <=> Pyruvate + Ammonia (R00220, EC 4.3.1.17, 4.3.1.19). Catalysed by L-serine dehydratase: JO391_01625; threonine dehydratase: JO391_06250, JO391_09760, ilvA (JO391_15615).

## Reaction sequence 75 (genes listed for only part of it)
1) L-Histidine <=> Urocanate. L-Histidine <=> Urocanate + Ammonia (R01168, EC 4.3.1.3). Catalysed by histidine ammonia-lyase: hutH (JO391_07265).
2) Urocanate <=> 4-Imidazolone-5-propanoate. 4-Imidazolone-5-propanoate <=> Urocanate + H2O (R02914, EC 4.2.1.49). Catalysed by urocanate hydratase: JO391_07270.
3) 4-Imidazolone-5-propanoate <=> N-Formimino-L-glutamate. 4-Imidazolone-5-propanoate + H2O <=> N-Formimino-L-glutamate (R02288, EC 3.5.2.7). Catalysed by imidazolonepropionase: JO391_07260.
4) N-Formimino-L-glutamate <=> N-Formyl-L-glutamate. N-Formimino-L-glutamate + H2O <=> N-Formyl-L-glutamate + Ammonia (R02286, EC 3.5.3.13). Catalysed by formimidoylglutamate deiminase: JO391_07255.
5) N-Formyl-L-glutamate <=> L-Glutamate. Reaction R00525. No gene is listed for this step.

## Reaction sequence 76 (genes listed for only part of it)
1) D-Galacturonate <=> D-Tagaturonate. Reaction R01983. No gene is listed for this step.
2) D-Tagaturonate <=> D-Altronate. D-Altronate + NAD+ <=> D-Tagaturonate + NADH + H+ (R02555, EC 1.1.1.58). Catalysed by tagaturonate reductase: JO391_16720.
3) D-Altronate <=> 2-Dehydro-3-deoxy-D-gluconate. D-Altronate <=> 2-Dehydro-3-deoxy-D-gluconate + H2O (R01540, EC 4.2.1.7). Catalysed by altronate dehydratase large subunit: JO391_01005.
4) 2-Dehydro-3-deoxy-D-gluconate <=> 2-Dehydro-3-deoxy-6-phospho-D-gluconate. ATP + 2-Dehydro-3-deoxy-D-gluconate <=> ADP + 2-Dehydro-3-deoxy-6-phospho-D-gluconate (R01541, EC 2.7.1.45). Catalysed by 2-dehydro-3-deoxygluconokinase: JO391_10575.
5) 2-Dehydro-3-deoxy-6-phospho-D-gluconate <=> Pyruvate + D-Glyceraldehyde 3-phosphate. Reaction R05605 (eda), as in step 4 of reaction sequence 28.

## Reaction sequence 77 (genes listed for only part of it)
1) L-Glutamate <=> 4-Aminobutanoate. Reaction R00261. No gene is listed for this step.
2) 4-Aminobutanoate <=> Succinate semialdehyde. 4-Aminobutanoate + 2-Oxoglutarate <=> Succinate semialdehyde + L-Glutamate (R01648, EC 2.6.1.19). Catalysed by 4-aminobutyrate aminotransferase: JO391_06210.
3) Succinate semialdehyde <=> Succinate. Succinate semialdehyde + NAD+ + H2O <=> Succinate + NADH + H+ (R00713, EC 1.2.1.16). Catalysed by succinate-semialdehyde dehydrogenase / glutarate-semialdehyde dehydrogenase: JO391_10445, JO391_15240, JO391_17905. Alternatively: Succinate semialdehyde + NADP+ + H2O <=> Succinate + NADPH + H+ (R00714, EC 1.2.1.16, 1.2.1.79). Catalysed by succinate-semialdehyde dehydrogenase / glutarate-semialdehyde dehydrogenase: JO391_10445, JO391_15240, JO391_17905.

## Reaction sequence 78 (genes listed for only part of it)
1) Putrescine <=> gamma-L-Glutamylputrescine. Reaction R07414. No gene is listed for this step.
2) gamma-L-Glutamylputrescine <=> gamma-Glutamyl-gamma-aminobutyraldehyde. gamma-L-Glutamylputrescine + H2O + Oxygen <=> gamma-Glutamyl-gamma-aminobutyraldehyde + Ammonia + Hydrogen peroxide (R07415, EC 1.4.3.-). Catalysed by gamma-glutamylputrescine oxidase: JO391_03470.
3) gamma-Glutamyl-gamma-aminobutyraldehyde <=> 4-(L-gamma-Glutamylamino)butanoate. gamma-Glutamyl-gamma-aminobutyraldehyde + NAD+ + H2O <=> 4-(L-gamma-Glutamylamino)butanoate + NADH + H+ (R07417, EC 1.2.1.99). Catalysed by 4-(gamma-glutamylamino)butanal dehydrogenase: JO391_18910. Alternatively: gamma-Glutamyl-gamma-aminobutyraldehyde + NADP+ + H2O <=> 4-(L-gamma-Glutamylamino)butanoate + NADPH + H+ (R07418, EC 1.2.1.99). Catalysed by 4-(gamma-glutamylamino)butanal dehydrogenase: JO391_18910.
4) 4-(L-gamma-Glutamylamino)butanoate <=> 4-Aminobutanoate. Reaction R07419. No gene is listed for this step.

## Reaction sequence 79 (genes listed for only part of it)
1) D-Ribulose 5-phosphate <=> D-Arabinose 5-phosphate. D-Arabinose 5-phosphate <=> D-Ribulose 5-phosphate (R01530, EC 5.3.1.13). Catalysed by arabinose-5-phosphate isomerase: JO391_19505.
2) D-Arabinose 5-phosphate <=> 3-Deoxy-D-manno-octulosonate 8-phosphate. 3-Deoxy-D-manno-octulosonate 8-phosphate + Orthophosphate <=> Phosphoenolpyruvate + D-Arabinose 5-phosphate + H2O (R03254, EC 2.5.1.55). Catalysed by 2-dehydro-3-deoxyphosphooctonate aldolase (KDO 8-P synthase): kdsA (JO391_04065).
3) 3-Deoxy-D-manno-octulosonate 8-phosphate <=> 3-Deoxy-D-manno-octulosonate. Reaction R03350. No gene is listed for this step.
4) 3-Deoxy-D-manno-octulosonate <=> CMP-3-deoxy-D-manno-octulosonate. CTP + 3-Deoxy-D-manno-octulosonate <=> Diphosphate + CMP-3-deoxy-D-manno-octulosonate (R03351, EC 2.7.7.38). Catalysed by 3-deoxy-manno-octulosonate cytidylyltransferase (CMP-KDO synthetase): JO391_19445.

## Reaction sequence 80 (genes listed for only part of it)
1) L-Valine <=> 3-Methyl-2-oxobutanoic acid. Reaction R01214 (JO391_12080, JO391_15590, JO391_17320), as in step 5 of reaction sequence 4.
2) 3-Methyl-2-oxobutanoic acid <=> 2-Dehydropantoate. 5,10-Methylenetetrahydrofolate + 3-Methyl-2-oxobutanoic acid + H2O <=> Tetrahydrofolate + 2-Dehydropantoate (R01226, EC 2.1.2.11). Catalysed by 3-methyl-2-oxobutanoate hydroxymethyltransferase: panB (JO391_12660), JO391_13570, JO391_20190, JO391_20800.
3) 2-Dehydropantoate <=> (R)-Pantoate. Reaction R02472. No gene is listed for this step.
4) New starting compound: L-Aspartate <=> beta-Alanine. Reaction R00489. No gene is listed for this step.
5) (R)-Pantoate + beta-Alanine <=> Pantothenate. ATP + (R)-Pantoate + beta-Alanine <=> AMP + Diphosphate + Pantothenate (R02473, EC 6.3.2.1). Catalysed by pantoate--beta-alanine ligase: JO391_12665.

## Reaction sequence 81 (genes listed for only part of it)
1) 3,4-Dihydroxyphenylacetate <=> 2-Hydroxy-5-carboxymethylmuconate semialdehyde. 3,4-Dihydroxyphenylacetate + Oxygen <=> 2-Hydroxy-5-carboxymethylmuconate semialdehyde (R03303, EC 1.13.11.15). Catalysed by 3,4-dihydroxyphenylacetate 2,3-dioxygenase: hpaD (JO391_15460).
2) 2-Hydroxy-5-carboxymethylmuconate semialdehyde <=> 5-Carboxymethyl-2-hydroxymuconate. 2-Hydroxy-5-carboxymethylmuconate semialdehyde + NAD+ + H2O <=> 5-Carboxymethyl-2-hydroxymuconate + NADH + H+ (R04418, EC 1.2.1.60). Catalysed by 5-carboxymethyl-2-hydroxymuconic-semialdehyde dehydrogenase: hpaE (JO391_15465).
3) 5-Carboxymethyl-2-hydroxymuconate <=> 5-Carboxy-2-oxohept-3-enedioate (R04379, EC 5.3.3.10). Catalysed by 5-carboxymethyl-2-hydroxymuconate isomerase: JO391_15470, JO391_17930.
4) 5-Carboxy-2-oxohept-3-enedioate <=> 2-Hydroxyhepta-2,4-dienedioate. Reaction R04380. No gene is listed for this step.
5) 2-Hydroxyhepta-2,4-dienedioate <=> 2-Oxohept-3-enedioate. Reaction R04134. No gene is listed for this step.

## Reaction sequence 82 (genes listed for only part of it)
1) Pyruvate <=> (R)-2-Methylmalate. Reaction R07399. No gene is listed for this step.
2) (R)-2-Methylmalate <=> 2-Methylmaleate. (R)-2-Methylmalate <=> 2-Methylmaleate + H2O (R03896, EC 4.2.1.35). Catalysed by 3-isopropylmalate/(R)-2-methylmalate dehydratase large subunit: leuC; 3-isopropylmalate/(R)-2-methylmalate dehydratase small subunit: leuD.
3) 2-Methylmaleate <=> D-erythro-3-Methylmalate. 2-Methylmaleate + H2O <=> D-erythro-3-Methylmalate (R03898, EC 4.2.1.35). Catalysed by 3-isopropylmalate/(R)-2-methylmalate dehydratase large subunit: leuC; 3-isopropylmalate/(R)-2-methylmalate dehydratase small subunit: leuD.
4) D-erythro-3-Methylmalate <=> 2-Oxobutanoate. 2-Oxobutanoate + CO2 + NADH + H+ <=> D-erythro-3-Methylmalate + NAD+ (R00994, EC 1.1.1.85). Catalysed by 3-isopropylmalate dehydrogenase: leuB.

This pathway is Metabolic pathways - Neotabrizicola shimadae.
KEGG pathway nsm01100
